One subsystem of AGORA2 Escherichia coli KTE191, a genome-scale metabolic model of Escherichia coli KTE191, version 2.01: 4 reactions and 7 genes.

1. Diphosphomevalonate Decarboxylase, Cytosol
   (R)-5-Diphosphomevalonate + ATP → ADP + CO2 + Isopentenyl diphosphate + phosphate  (cytosol)
   Genes: WP_000137657.1

2. Isopentenyl-Diphosphate D-Isomerase, EC 5.3.3.2
   Isopentenyl diphosphate ⇌ Dimethylallyl diphosphate  (cytosol)
   Genes: WP_001192792.1 or A13S_RS07420

3. (2E,6E)-farnesyl-diphosphate diphosphate-lyase(alpha-farnesene-forming)
   Farnesyl diphosphate ⇌ alpha-Farnesene + Diphosphate  (cytosol)
   Genes: WP_001297933.1 or A13S_RS09915

4. Mevalonate Kinase (ATP) Cytosol
   ATP + (R)-mevalonate → (R)-5-phosphonatomevalonate(3-) + ADP + H+  (cytosol)
   Genes: WP_001219315.1 or WP_000559088.1

Subsystem: Squalene and cholesterol synthesis